One subsystem of Listeria innocua Clip11262 SEED model (ModelSEED/ProjectNotebooks), a genome-scale metabolic model of Listeria innocua Clip11262: 3 reactions and 4 genes.

reaction | equation | compartment | EC | gene rule | PMID
L-serine ammonia-lyase | L-Serine => NH3 + Pyruvate | cytosol | 4.3.1.17 | peg.1913 and peg.1914 | -
D-Alanine:2-oxoglutarate aminotransferase | 2-Oxoglutarate + D-Alanine <=> Pyruvate + D-Glutamate | cytosol | 2.6.1.21 | peg.1649 | -
L-Alanine:NAD+ oxidoreductase (deaminating) | H2O + NAD + L-Alanine <=> NADH + NH3 + Pyruvate + H+ | cytosol | 1.4.1.1 | peg.1603 | -

Subsystem: Pyruvate Alanine Serine Interconversions